Model Exported from COBRA Toolbox (emilpaulitz/PCM): pseudo reaction
Organism: Arabidopsis thaliana
15 reactions and 1 gene.

1. PigmentPool (biomass)
   0.1305 beta-Carotene + [PR010401] Chlorophyll_a + 0.3212 [PR010401] Chlorophyll_b + 0.0112 Zeaxanthin + 0.0112 Antheraxanthin + 0.1497 Lutein + 0.0596 neoxanthin + 0.0112 Violaxanthin + 0.1 epsilon-Carotene + 0.1 7,8-Dihydro-beta-carotene + 0.1 (3Z)-Phytochromobilin => Pigments  (chloroplast)

2. BiomassRxn (biomass)
   5 H2O, water + 10 Adenosine 5-triphosphate + NAD+ + 6 NADPH + 2.5 O2, oxygen + Glucose + 5 H+, proton + Pigments + Proteins + Lipid + Starch, X+5 glucose units + Secondary metabolites and precursors prod. in chloroplast + Nucleotides lump metabolite => 5 NADP+ + 10 Adenosine 5-diphosphate + 10 Orthophosphate  (chloroplast)

3. ProteinPool (biomass)
   0.252 L-Glutamyl-tRNA(Glu) + 0.301 L-Alanyl-tRNA + 0.262 L-Arginyl-tRNA(Arg) + 0.073 L-Cysteinyl-tRNA(Cys) + 0.267 Glycyl-tRNA(Gly) + 0.341 L-Seryl-tRNA(Ser) + 0.225 L-Lysyl-tRNA + 0.094 L-Methionyl-tRNA + 0.162 L-Asparaginyl-tRNA(Asn) + 0.194 L-Isoleucyl-tRNA(Ile) + 0.257 L-Valyl-tRNA(Val) + 0.209 L-Aspartyl-tRNA(Asp) + 0.105 L-Tyrosyl-tRNA(Tyr) + 0.502 L-Tryptophanyl-tRNA(Trp) + 0.122 L-Prolyl-tRNA(Pro) + 0.147 Glutaminyl-tRNA + 0.094 L-Histidyl-tRNA(His) + 0.377 L-Leucyl-tRNA + 0.156 L-Phenylalanyl-tRNA(Phe) + 0.192 L-Threonyl-tRNA(Thr) => 0.252 tRNA(Glu) + Proteins + 0.301 tRNA(Ala) + 0.262 tRNA(Arg) + 0.073 tRNA(Cys) + 0.267 tRNA(Gly) + 0.341 tRNA(Ser) + 0.225 tRNA(Lys) + 0.094 tRNA(Met) + 0.162 tRNA(Asn) + 0.194 tRNA(Ile) + 0.257 tRNA(Val) + 0.209 tRNA(Asp) + 0.105 tRNA(Tyr) + 0.502 tRNA(Trp) + 0.122 tRNA(Pro) + 0.147 tRNA(Gln) + 0.094 tRNA(His) + 0.377 tRNA(Leu) + 0.156 tRNA(Phe) + 0.192 tRNA(Thr)  (chloroplast)

4. Magnesium Exchange
   Magnesium_cation [cytosol] <=> Magnesium_cation [chloroplast]

5. Convert general glucose to alpha-glucose
   Glucose => alpha-D-Glucose  (chloroplast)

6. Convert general glucose to beta-glucose
   Glucose => beta-D-Glucose  (chloroplast)

7. ATP pyrophosphohydrolase, EC 3.1.4.1, 3.6.1.8, 3.6.1.9
   H2O, water + Adenosine 5-triphosphate => Diphosphate, Pyrophosphate + Adenosine 5-monophosphate + H+, proton  (chloroplast)
   Rhea 14245, 14246; KEGG R00087; MetaNetX MNXR145807

8. NADPH:NAD+ oxidoreductase, EC 1.6.1.1, 1.6.1.2, 1.6.1.3
   NAD+ + NADPH <=> NADH + NADP+  (chloroplast)
   Rhea 11692, 11693; KEGG R00112; MetaNetX MNXR101898

9. nucelotidePool (biomass)
   0.31 dATP + 0.18 dGTP + 0.16 dTTP + 0.19 dCTP + 0.16 dUTP <=> Nucleotides lump metabolite  (chloroplast)

10. Pool for B6 vitamers
   Pyridoxamine phosphate + Pyridoxal phosphate + Pyridoxine phosphate + Pyridoxine + Pyridoxal + Pyridoxamine <=> B6 vitamers  (chloroplast)
   Genes: PSEUDO

11. precursorPool (biomass)
   0.1 Glutathione [chloroplast] + 0.1 5,6,7,8-Tetrahydrofolate [chloroplast] + 0.1 Geranyl_diphosphate [chloroplast] + 0.1 Geranylgeranyl_diphosphate [chloroplast] + 0.1 Tetrahydropteroyltri-L-glutamate [chloroplast] + 0.1 Plastoquinone-9 [chloroplast] + 0.1 Xanthoxin [cytosol] + 0.1 4-Aminobenzoate; p-ABA [cytosol] + 0.1 trans-Zeatin riboside [cytosol] + 0.1 FMN; Riboflavin-5-phosphate [chloroplast] + 0.1 FAD; Flavin adenine dinucleotide [chloroplast] + 0.1 Riboflavin [cytosol] + 0.1 Thiamin monophosphate [chloroplast] + 0.1 S-Sulfo-L-cysteine [chloroplast] + 0.1 Phylloquinone [chloroplast] + 0.1 Isoprene [chloroplast] + 0.1 Isochorismate [cytosol] + 0.1 Strigol [cytosol] + 0.1 ent-Kaurene [cytosol] + 0.1 alpha-Tocopherol [cytosol] + B6 vitamers [chloroplast] + 0.1 Melatonin precursor export pseudo metabolite [chloroplast] <=> Secondary metabolites and precursors prod. in chloroplast [chloroplast]

Boundary reactions, chloroplast, leaves the system: H+, proton; H2O, water; (2E,4E,6E)-7-Hydroxy-4-methylhepta-2,4,6-trienal; beta-Ionone.